One subsystem of blankName (saracardoso/Metabolic_Models), a genome-scale metabolic model of Homo sapiens: 62 reactions and 18 genes.

- dihydrobiopterin + H+ + NADH => NAD+ + tetrahydrobiopterin in the cytosol. MAR03925 (EC 1.5.1.34), encoded by QDPR. PMID 7317032. KEGG R01793; MetaNetX MNXR107172, MNXR97436. Closed in the default model.
- folate + NADH <=> dihydrofolate + NAD+ in the cytosol. MAR04654 (EC 1.5.1.3), encoded by DHFR2 or DHFR. PMID 15153070, 1631094, 6882460. KEGG R02235; MetaNetX MNXR97399.
- dihydrofolate + H+ + NADH <=> NAD+ + THF in the cytosol. MAR04332 (EC 1.5.1.3), encoded by DHFR2 or DHFR. PMID 15153070, 1631094, 6882460. KEGG R00936; MetaNetX MNXR97402.
- formaldehyde + THF => 5,10-methylene-THF + H2O in the cytosol. MAR03972, no gene assigned. KEGG R09093. Closed in the default model.
- 5,10-methenyl-THF + NADPH <=> 5,10-methylene-THF + NADP+ in the cytosol. MAR04442 (EC 1.5.1.5), encoded by MTHFD1. PMID 12937168, 14597174, 15033905, 16171773, 23838, 3053686, 8218174. KEGG R01220; MetaNetX MNXR101749.
- 5,10-methylene-THF + 2 H+ + NADPH => 5-methyl-THF + NADP+ in the cytosol. MAR04446 (EC 1.5.1.20), encoded by MTHFR. PMID 7920641. KEGG R01224; MetaNetX MNXR101752.
- 5,10-methylene-THF + 2 H+ + NADH => 5-methyl-THF + NAD+ in the cytosol. MAR04448 (EC 1.5.1.20), encoded by MTHFR. PMID 1119805, 2383427. KEGG R07168; MetaNetX MNXR101751.
- dihydrofolate + H+ + NADPH <=> NADP+ + THF in the cytosol. MAR04333 (EC 1.5.1.3), encoded by DHFR2 or DHFR. PMID 15153070, 16171773, 1631094, 6882460, 962851. KEGG R00939; MetaNetX MNXR97401.
- ATP + formate + THF => 10-formyl-THF + ADP + Pi in the cytosol. MAR04338 (EC 3.5.4.9, 6.3.4.3), encoded by MTHFD1. PMID 12024029, 16171773, 3053686. KEGG R00943; MetaNetX MNXR99672.
- 10-formyl-THF + H2O + NADP+ => CO2 + H+ + NADPH + THF in the cytosol. MAR04336 (EC 1.5.1.6), encoded by ALDH1L2 or ALDH1L1. PMID 10204077, 12065246, 2733692, 3196754. KEGG R00941; MetaNetX MNXR99670. Closed in the default model.
- 4 ATP + 4 glutamate + THF => 4 ADP + 4 H+ + pentaglutamyl-folate(THF) + 4 Pi in the cytosol. MAR08108 (EC 6.3.2.17), encoded by FPGS. MetaNetX MNXR99625.
- ATP + glutamate + pentaglutamyl-folate(THF) => ADP + H+ + hexaglutamyl-folate(THF) + Pi in the cytosol. MAR08109 (EC 6.3.2.17), encoded by FPGS. MetaNetX MNXR99626.
- ATP + glutamate + hexaglutamyl-folate(THF) => ADP + H+ + heptaglutamyl-folate(THF) + Pi in the cytosol. MAR08110 (EC 6.3.2.17), encoded by FPGS. MetaNetX MNXR99627.
- 10-formyl-THF + H+ => 5,10-methenyl-THF + H2O in the cytosol. MAR04503 (EC 3.5.4.9), encoded by MTHFD1. PMID 12937168, 16171773, 3053686. KEGG R01655; MetaNetX MNXR101748. Closed in the default model.
- 5,10-methenyl-THF + NH3 => 5-formiminotetrahydrofolate + H+ in the cytosol. MAR03929 (EC 4.3.1.4), encoded by FTCD. PMID 10673422, 10773664, 14697341, 15272307, 7050870. KEGG R02302; MetaNetX MNXR99667. Closed in the default model.
- 5,10-methenyl-THF + NADH => 5,10-methylene-THF + NAD+ in the cytosol. MAR08144 (EC 1.5.1.5), encoded by MTHFD1. KEGG R01218; MetaNetX MNXR101750. Closed in the default model.
- 10-formyl-THF + 4 ATP + 4 glutamate => 10-formyl-THF-glu(5) + 4 ADP + 4 H+ + 4 Pi in the cytosol. MAR07908 (EC 6.3.2.17), encoded by FPGS. KEGG R01654; MetaNetX MNXR99631.
- 10-formyl-THF-glu(5) + ATP + glutamate => 10-formyl-THF-glu(6) + ADP + H+ + Pi in the cytosol. MAR07910 (EC 6.3.2.17), encoded by FPGS. MetaNetX MNXR99632.
- 10-formyl-THF-glu(6) + ATP + glutamate => 10-formyl-THF-glu(7) + ADP + H+ + Pi in the cytosol. MAR07912 (EC 6.3.2.17), encoded by FPGS. MetaNetX MNXR99624.
- folate + NADPH <=> dihydrofolate + NADP+ in the cytosol. MAR04655 (EC 1.5.1.3), encoded by DHFR2 or DHFR. PMID 15153070, 16171773, 1631094, 4396284, 6882460, 962851. KEGG R02236; MetaNetX MNXR97400.
- 4 ATP + dihydrofolate + 4 glutamate => 4 ADP + 4 H+ + pentaglutamyl-folate(DHF) + 4 Pi in the cytosol. MAR08105 (EC 6.3.2.17), encoded by FPGS. MetaNetX MNXR99628.
- ATP + glutamate + pentaglutamyl-folate(DHF) => ADP + H+ + hexaglutamyl-folate(DHF) + Pi in the cytosol. MAR08106 (EC 6.3.2.17), encoded by FPGS. MetaNetX MNXR99629.
- ATP + glutamate + hexaglutamyl-folate(DHF) => ADP + H+ + heptaglutamyl-folate(DHF) + Pi in the cytosol. MAR08107 (EC 6.3.2.17), encoded by FPGS. MetaNetX MNXR99630.
- folate + NADPH => dihydrofolate + NADP+ in the mitochondria. MAR04656 (EC 1.5.1.3), encoded by DHFR2 or DHFR. PMID 15153070, 16171773, 1631094, 4396284, 6882460, 962851. KEGG R02236; MetaNetX MNXR97400.
- dihydrofolate + H+ + NADPH <=> NADP+ + THF in the mitochondria. MAR04335 (EC 1.5.1.3), encoded by DHFR2 or DHFR. PMID 15153070, 16171773, 1631094, 6882460, 962851. KEGG R00939; MetaNetX MNXR97401.
- glycine + NAD+ + THF => 5,10-methylene-THF + CO2 + H+ + NADH + NH3 in the mitochondria. MAR03923 (EC 1.8.1.4, 2.1.2.10), encoded by DLD and GCSH and AMT and GLDC. PMID 7916605. KEGG R01221; MetaNetX MNXR100330. Closed in the default model.
- 5,10-methenyl-THF + NADH <=> 5,10-methylene-THF + NAD+ in the mitochondria. MAR04440 (EC 1.5.1.15), encoded by MTHFD2 or MTHFD2L. PMID 12024029, 1392622, 16171773, 3258307, 8218174. KEGG R01218; MetaNetX MNXR101750.
- 5,10-methenyl-THF + NADPH <=> 5,10-methylene-THF + NADP+ in the mitochondria. MAR04444 (EC 1.5.1.5), encoded by MTHFD2 or MTHFD1 or MTHFD1L. PMID 12937168, 14597174, 15033905, 16171773, 23838, 3053686, 8218174. KEGG R01220; MetaNetX MNXR101749.
- ATP + formate + THF => 10-formyl-THF + ADP + Pi in the mitochondria. MAR04340 (EC 3.5.4.9, 6.3.4.3), encoded by MTHFD2 or MTHFD1L or MTHFD2L. PMID 12024029, 16171773, 3053686. KEGG R00943; MetaNetX MNXR99672.
- 10-formyl-THF + H+ <=> 5,10-methenyl-THF + H2O in the mitochondria. MAR04505 (EC 3.5.4.9), encoded by MTHFD2 or MTHFD1L or MTHFD2L. PMID 12937168, 16171773, 3053686. KEGG R01655; MetaNetX MNXR101748.
- 5,10-methenyl-THF + H2O => 5-formyl-THF + H+ in the mitochondria. MAR04665 (EC 2.1.2.10), encoded by DLD and GCSH and AMT and GLDC. PMID 7916605. KEGG R02300; MetaNetX MNXR99614.
- 5-formyl-THF + ATP => 5,10-methenyl-THF + ADP + Pi in the mitochondria. MAR04666 (EC 6.3.3.2), encoded by MTHFS. PMID 12207015, 12764149, 8522195. KEGG R02301; MetaNetX MNXR99668.
- 10-formyl-THF + 4 ATP + 4 glutamate => 10-formyl-THF-glu(5) + 4 ADP + 4 H+ + 4 Pi in the mitochondria. MAR07909 (EC 6.3.2.17), encoded by FPGS. KEGG R01654; MetaNetX MNXR99631.
- 10-formyl-THF-glu(5) + ATP + glutamate => 10-formyl-THF-glu(6) + ADP + H+ + Pi in the mitochondria. MAR07911 (EC 6.3.2.17), encoded by FPGS. MetaNetX MNXR99632.
- 10-formyl-THF-glu(6) + ATP + glutamate => 10-formyl-THF-glu(7) + ADP + H+ + Pi in the mitochondria. MAR07913 (EC 6.3.2.17), encoded by FPGS. MetaNetX MNXR99646.
- 4 ATP + 4 glutamate + THF => 4 ADP + 4 H+ + pentaglutamyl-folate(THF) + 4 Pi in the mitochondria. MAR08115 (EC 6.3.2.17), encoded by FPGS. MetaNetX MNXR99646.
- ATP + glutamate + pentaglutamyl-folate(THF) => ADP + H+ + hexaglutamyl-folate(THF) + Pi in the mitochondria. MAR08116 (EC 6.3.2.17), encoded by FPGS. MetaNetX MNXR99626.
- ATP + glutamate + hexaglutamyl-folate(THF) => ADP + H+ + heptaglutamyl-folate(THF) + Pi in the mitochondria. MAR08117 (EC 6.3.2.17), encoded by FPGS. MetaNetX MNXR99627.
- 4 ATP + dihydrofolate + 4 glutamate => 4 ADP + 4 H+ + pentaglutamyl-folate(DHF) + 4 Pi in the mitochondria. MAR08112 (EC 6.3.2.17), encoded by FPGS. MetaNetX MNXR99628.
- ATP + glutamate + pentaglutamyl-folate(DHF) => ADP + H+ + hexaglutamyl-folate(DHF) + Pi in the mitochondria. MAR08113 (EC 6.3.2.17), encoded by FPGS. MetaNetX MNXR99629.
- ATP + glutamate + hexaglutamyl-folate(DHF) => ADP + H+ + heptaglutamyl-folate(DHF) + Pi in the mitochondria. MAR08114 (EC 6.3.2.17), encoded by FPGS. MetaNetX MNXR99630.
- 5-formyl-THF + glutamate => H+ + THF + N-formyl-L-glutamate in the cytosol. MAR09726 (EC 2.1.2.5), encoded by FTCD. KEGG R03189; MetaNetX MNXR100282. Closed in the default model.
- 10-formyl-THF-glu(7) + H2O => 10-formyl-THF-glu(6) + glutamate in the extracellular. MAR07922 (EC 3.4.19.9), encoded by GGH. Closed in the default model.
- 10-formyl-THF-glu(6) + H2O => 10-formyl-THF-glu(5) + glutamate in the extracellular. MAR07921 (EC 3.4.19.9), encoded by GGH. Closed in the default model.
- 10-formyl-THF-glu(5) + 4 H2O => 10-formyl-THF + 4 glutamate in the extracellular. MAR07920 (EC 3.4.19.9), encoded by GGH. Closed in the default model.
- 10-formyl-THF-glu(7) + H2O => 10-formyl-THF-glu(6) + glutamate in the lysosome. MAR07925 (EC 3.4.19.9), encoded by GGH.
- 10-formyl-THF-glu(6) + H2O => 10-formyl-THF-glu(5) + glutamate in the lysosome. MAR07919 (EC 3.4.19.9), encoded by GGH.
- 10-formyl-THF-glu(5) + 4 H2O => 10-formyl-THF + 4 glutamate in the lysosome. MAR07916 (EC 3.4.19.9), encoded by GGH.
- H2O + heptaglutamyl-folate(DHF) => glutamate + hexaglutamyl-folate(DHF) in the extracellular. MAR08139 (EC 3.4.19.9), encoded by GGH.
- H2O + hexaglutamyl-folate(DHF) => glutamate + pentaglutamyl-folate(DHF) in the extracellular. MAR08135 (EC 3.4.19.9), encoded by GGH. Closed in the default model.
- 4 H2O + pentaglutamyl-folate(DHF) => dihydrofolate + 4 glutamate in the extracellular. MAR08129 (EC 3.4.19.9), encoded by GGH.
- H2O + heptaglutamyl-folate(DHF) => glutamate + hexaglutamyl-folate(DHF) in the lysosome. MAR08140 (EC 3.4.19.9), encoded by GGH.
- H2O + hexaglutamyl-folate(DHF) => glutamate + pentaglutamyl-folate(DHF) in the lysosome. MAR08136 (EC 3.4.19.9), encoded by GGH.
- 4 H2O + pentaglutamyl-folate(DHF) => dihydrofolate + 4 glutamate in the lysosome. MAR08130 (EC 3.4.19.9), encoded by GGH.
- H2O + heptaglutamyl-folate(THF) => glutamate + hexaglutamyl-folate(THF) in the extracellular. MAR08141 (EC 3.4.19.9), encoded by GGH. Closed in the default model.
- H2O + hexaglutamyl-folate(THF) => glutamate + pentaglutamyl-folate(THF) in the extracellular. MAR08137 (EC 3.4.19.9), encoded by GGH. Closed in the default model.
- 4 H2O + pentaglutamyl-folate(THF) => 4 glutamate + THF in the extracellular. MAR08132 (EC 3.4.19.9), encoded by GGH. KEGG R04242. Closed in the default model.
- H2O + heptaglutamyl-folate(THF) => glutamate + hexaglutamyl-folate(THF) in the lysosome. MAR08142 (EC 3.4.19.9), encoded by GGH.
- H2O + hexaglutamyl-folate(THF) => glutamate + pentaglutamyl-folate(THF) in the lysosome. MAR08138 (EC 3.4.19.9), encoded by GGH.
- 4 H2O + pentaglutamyl-folate(THF) => 4 glutamate + THF in the lysosome. MAR08133 (EC 3.4.19.9), encoded by GGH. KEGG R04242.
- 5-formyl-THF + ATP => 5,10-methenyl-THF + ADP + Pi in the cytosol. MAR08143 (EC 6.3.3.2), encoded by MTHFS. KEGG R02301; MetaNetX MNXR99672.
- formate + NAD+ => CO2 + NADH in the cytosol. MAR08758 (EC 1.5.1.6), encoded by ALDH1L2 or ALDH1L1. Rhea 15986, 15985; KEGG R00519; MetaNetX MNXR99501. Closed in the default model.

Subsystem: Folate metabolism